Path2Models BMID000000142237: alpha-Linolenic acid metabolism
Organism: Tetrapisispora phaffii (strain ATCC 24235 / CBS 4417 / NBRC 1672 / NRRL Y-8282 / UCD 70-5)
5 reactions and 3 genes.
The model assigns no subsystems; reactions are grouped by the KEGG pathway of their KEGG reaction, so a group may be only a fragment of its pathway. Arrows are two-way because the pipeline did not curate directions.

1. R07896 (MNXR60557_i), EC 1.3.3.6
   FADH2 + OPC4-trans-2-enoyl-CoA <=> OPC4-CoA + FAD  (intracellular)
   Genes: POX1

2. R07892 (MNXR60556_i), EC 1.3.3.6
   FADH2 + OPC6-trans-2-enoyl-CoA <=> OPC6-CoA + FAD  (intracellular)
   Genes: POX1

3. R07888 (MNXR60555_i), EC 1.3.3.6
   FADH2 + OPC8-trans-2-enoyl-CoA <=> OPC8-CoA + FAD  (intracellular)
   Genes: POX1

4. R07859 (MNXR48832_i), EC 3.1.1.4
   alpha-linolenate + 1-acylglycerophosphocholine <=> a 1,2-diacyl-sn-glycero-3-phosphocholine + H2O  (intracellular)
   Genes: TPHA0G00420 or TPHA0H01400

5. R07860 (MNXR60536_i), EC 3.1.1.32
   2-acylglycerophosphocholine + alpha-linolenate <=> a 1,2-diacyl-sn-glycero-3-phosphocholine + H2O  (intracellular)
   Genes: TPHA0G00420 or TPHA0H01400